S9_minglc_871_04-11-2021 (andreas-wagner-uzh/community-assembly-2022): Ubiquinone and other terpenoid-quinone biosynthesis
Organism: an organism or community that the file does not name
3 reactions.
The model file names no subsystems; reactions are grouped by the subsystem or pathway that their identifiers have in BiGG, VMH, KEGG or MetaCyc, so a group may be only a fragment of its pathway.

reaction | equation | compartment | EC | gene rule | PMID
2-succinyl-5-enolpyruvyl-6-hydroxy-3-cyclohexene-1-carboxylate | 2-Oxoglutarate + ichor → CO2 + 2sephchc | cytosol | - | - | -
4-Hydroxyphenylpyruvate:oxygen oxidoreductase | O2 + p-hydroxyphenylpyruvate → CO2 + Homogentisate | cytosol | - | - | -
rxn03394 | NADPH + O2 + H+ + 2-Octaprenylphenol → H2O + NADP + 2-Octaprenyl-6-hydroxyphenol | cytosol | - | - | -